Pathway: Biosynthesis of amino acids - Staphylococcus aureus subsp. aureus M013 (CA-MRSA)
KEGG pathway suu01230
Organism: Staphylococcus aureus subsp. aureus M013 (CA-MRSA) (Prokaryotes > Bacteria > Bacilli > Staphylococcus)
The steps and any description are KEGG's general ones. This genome's genes are matched to them by orthology.
Only part of this genome's gene assignments is listed here.
Class: Pathway map

Valine/isoleucine biosynthesis, pyruvate => valine / 2-oxobutanoate => isoleucine (module M00019, complete in this genome)
1) Pyruvate => (S)-2-Acetolactate. (S)-2-Acetolactate + CO2 <=> 2 Pyruvate (R00226, EC 2.2.1.6). Catalysed by acetolactate synthase I/II/III large subunit: ilvB (M013TW_2007), alsS (M013TW_2174); acetolactate synthase I/III small subunit: M013TW_2008.
2) (S)-2-Acetolactate <=> 3-Hydroxy-3-methyl-2-oxobutanoic acid (R05071, EC 1.1.1.86). Catalysed by ketol-acid reductoisomerase: ilvC (M013TW_2009).
3) 3-Hydroxy-3-methyl-2-oxobutanoic acid => (R)-2,3-Dihydroxy-3-methylbutanoate. (R)-2,3-Dihydroxy-3-methylbutanoate + NADP+ <=> 3-Hydroxy-3-methyl-2-oxobutanoic acid + NADPH + H+ (R04440, EC 1.1.1.86). Catalysed by ketol-acid reductoisomerase: ilvC.
* Alternative to steps 2-3: (S)-2-Acetolactate => (R)-2,3-Dihydroxy-3-methylbutanoate. (R)-2,3-Dihydroxy-3-methylbutanoate + NADP+ <=> (S)-2-Acetolactate + NADPH + H+ (R04439, EC 1.1.1.86). Catalysed by ketol-acid reductoisomerase: ilvC.
4) (R)-2,3-Dihydroxy-3-methylbutanoate => 3-Methyl-2-oxobutanoic acid. (R)-2,3-Dihydroxy-3-methylbutanoate <=> 3-Methyl-2-oxobutanoic acid + H2O (R04441, EC 4.2.1.9). Catalysed by dihydroxy-acid dehydratase: ilvD (M013TW_2006).
5) 3-Methyl-2-oxobutanoic acid <=> L-Valine. Reaction R01214.
6) New starting compound: 2-Oxobutanoate => (S)-2-Aceto-2-hydroxybutanoate. Pyruvate + 2-Oxobutanoate <=> (S)-2-Aceto-2-hydroxybutanoate + CO2 (R08648, EC 2.2.1.6). Catalysed by acetolactate synthase I/II/III large subunit: ilvB, alsS; acetolactate synthase I/III small subunit: M013TW_2008.
7) (S)-2-Aceto-2-hydroxybutanoate <=> (R)-3-Hydroxy-3-methyl-2-oxopentanoate (R05069, EC 1.1.1.86). Catalysed by ketol-acid reductoisomerase: ilvC.
8) (R)-3-Hydroxy-3-methyl-2-oxopentanoate => (R)-2,3-Dihydroxy-3-methylpentanoate. (R)-2,3-Dihydroxy-3-methylpentanoate + NADP+ <=> (R)-3-Hydroxy-3-methyl-2-oxopentanoate + NADPH + H+ (R05068, EC 1.1.1.86). Catalysed by ketol-acid reductoisomerase: ilvC.
9) (R)-2,3-Dihydroxy-3-methylpentanoate => (S)-3-Methyl-2-oxopentanoic acid. (R)-2,3-Dihydroxy-3-methylpentanoate <=> (S)-3-Methyl-2-oxopentanoic acid + H2O (R05070, EC 4.2.1.9). Catalysed by dihydroxy-acid dehydratase: ilvD.
10) (S)-3-Methyl-2-oxopentanoic acid <=> L-Isoleucine. Reaction R02199.

Shikimate pathway, phosphoenolpyruvate + erythrose-4P => chorismate (module M00022, complete in this genome)
1) Phosphoenolpyruvate + D-Erythrose 4-phosphate => 2-Dehydro-3-deoxy-D-arabino-heptonate 7-phosphate. Phosphoenolpyruvate + D-Erythrose 4-phosphate + H2O <=> 2-Dehydro-3-deoxy-D-arabino-heptonate 7-phosphate + Orthophosphate (R01826, EC 2.5.1.54). Catalysed by 3-deoxy-7-phosphoheptulonate synthase / chorismate mutase: aroF (M013TW_1751).
2) 2-Dehydro-3-deoxy-D-arabino-heptonate 7-phosphate => 3-Dehydroquinate. Reaction R03083.
3) 3-Dehydroquinate => 3-Dehydroshikimate. 3-Dehydroquinate <=> 3-Dehydroshikimate + H2O (R03084, EC 4.2.1.10). Catalysed by 3-dehydroquinate dehydratase I: M013TW_0794.
4) 3-Dehydroshikimate => Shikimate. Shikimate + NADP+ <=> 3-Dehydroshikimate + NADPH + H+ (R02413, EC 1.1.1.25). Catalysed by shikimate dehydrogenase: aroE (M013TW_1610).
5) Shikimate => Shikimate 3-phosphate. ATP + Shikimate <=> ADP + Shikimate 3-phosphate (R02412, EC 2.7.1.71). Catalysed by shikimate kinase: M013TW_1553.
6) Shikimate 3-phosphate => 5-O-(1-Carboxyvinyl)-3-phosphoshikimate. Phosphoenolpyruvate + Shikimate 3-phosphate <=> Orthophosphate + 5-O-(1-Carboxyvinyl)-3-phosphoshikimate (R03460, EC 2.5.1.19). Catalysed by 3-phosphoshikimate 1-carboxyvinyltransferase: aroA (M013TW_1412).
7) 5-O-(1-Carboxyvinyl)-3-phosphoshikimate => Chorismate. 5-O-(1-Carboxyvinyl)-3-phosphoshikimate <=> Chorismate + Orthophosphate (R01714, EC 4.2.3.5). Catalysed by chorismate synthase: aroC (M013TW_1414).

Glycolysis, core module involving three-carbon compounds (module M00002, complete in this genome)
1) Glycerone phosphate <=> D-Glyceraldehyde 3-phosphate. D-Glyceraldehyde 3-phosphate <=> Glycerone phosphate (R01015, EC 5.3.1.1). Catalysed by triosephosphate isomerase (TIM): M013TW_0765.
2) D-Glyceraldehyde 3-phosphate <=> 3-Phospho-D-glyceroyl phosphate. D-Glyceraldehyde 3-phosphate + Orthophosphate + NAD+ <=> 3-Phospho-D-glyceroyl phosphate + NADH + H+ (R01061, EC 1.2.1.12, 1.2.1.59). Catalysed by glyceraldehyde 3-phosphate dehydrogenase (phosphorylating): gap (M013TW_0763); glyceraldehyde-3-phosphate dehydrogenase (NAD(P)+) (phosphorylating): gap (M013TW_1700). Alternatively: D-Glyceraldehyde 3-phosphate + Orthophosphate + NADP+ <=> 3-Phospho-D-glyceroyl phosphate + NADPH + H+ (R01063, EC 1.2.1.59). Catalysed by glyceraldehyde-3-phosphate dehydrogenase (NAD(P)+) (phosphorylating): gap.
3) 3-Phospho-D-glyceroyl phosphate <=> 3-Phospho-D-glycerate. ATP + 3-Phospho-D-glycerate <=> ADP + 3-Phospho-D-glyceroyl phosphate (R01512, EC 2.7.2.3). Catalysed by phosphoglycerate kinase: pgk (M013TW_0764).
4) 3-Phospho-D-glycerate <=> 2-Phospho-D-glycerate. 2-Phospho-D-glycerate <=> 3-Phospho-D-glycerate (R01518, EC 5.4.2.11, 5.4.2.12). Catalysed by 2,3-bisphosphoglycerate-dependent phosphoglycerate mutase: M013TW_0355, M013TW_2377; 2,3-bisphosphoglycerate-independent phosphoglycerate mutase: M013TW_0766.
5) 2-Phospho-D-glycerate <=> Phosphoenolpyruvate. Reaction R00658.
6) Phosphoenolpyruvate => Pyruvate. ATP + Pyruvate <=> ADP + Phosphoenolpyruvate (R00200, EC 2.7.1.40). Catalysed by pyruvate kinase: pyk (M013TW_1710).

Formaldehyde assimilation, ribulose monophosphate pathway (module M00345, complete in this genome)
1) D-Ribulose 5-phosphate + Formaldehyde <=> D-arabino-Hex-3-ulose 6-phosphate (R05338, EC 4.1.2.43). Catalysed by 3-hexulose-6-phosphate synthase: hxlA (M013TW_0558).
2) D-arabino-Hex-3-ulose 6-phosphate <=> D-Fructose 6-phosphate (R05339, EC 5.3.1.27). Catalysed by 6-phospho-3-hexuloisomerase: hxlB (M013TW_0559).
3) D-Fructose 6-phosphate <=> D-Fructose 1,6-bisphosphate. Reaction R00756.
4) D-Fructose 1,6-bisphosphate <=> D-Glyceraldehyde 3-phosphate. D-Fructose 1,6-bisphosphate <=> Glycerone phosphate + D-Glyceraldehyde 3-phosphate (R01068, EC 4.1.2.13). Catalysed by fructose-bisphosphate aldolase, class I: M013TW_2584.

Cysteine biosynthesis, serine => cysteine (module M00021, complete in this genome)
1) L-Serine => O-Acetyl-L-serine. L-Serine + Acetyl-CoA <=> O-Acetyl-L-serine + CoA (R00586, EC 2.3.1.30). Catalysed by serine O-acetyltransferase: cysE (M013TW_0513).
2) O-Acetyl-L-serine + Hydrogen sulfide => L-Cysteine. O-Acetyl-L-serine + Hydrogen sulfide <=> L-Cysteine + Acetate (R00897, EC 2.5.1.47). Catalysed by cysteine synthase: cysK (M013TW_0485).

Citrate cycle, first carbon oxidation, oxaloacetate => 2-oxoglutarate (module M00010, complete in this genome)
1) Oxaloacetate + Acetyl-CoA => Citrate. Reaction R00351.
2) Citrate => Isocitrate. Citrate <=> cis-Aconitate + H2O (R01325, EC 4.2.1.3). Catalysed by aconitate hydratase A / 2-methylisocitrate dehydratase: acnA (M013TW_1297). Then: Isocitrate <=> cis-Aconitate + H2O (R01900, EC 4.2.1.3). Catalysed by aconitate hydratase A / 2-methylisocitrate dehydratase: acnA. Alternatively: Citrate <=> Isocitrate (R01324, EC 4.2.1.3). Catalysed by aconitate hydratase A / 2-methylisocitrate dehydratase: acnA.
3) Isocitrate => 2-Oxoglutarate. Isocitrate + NADP+ <=> Oxalosuccinate + NADPH + H+ (R01899, EC 1.1.1.42). Catalysed by isocitrate dehydrogenase: M013TW_1707. Then: Oxalosuccinate <=> 2-Oxoglutarate + CO2 (R00268, EC 1.1.1.42). Catalysed by isocitrate dehydrogenase: M013TW_1707. Alternatively: Isocitrate + NADP+ <=> 2-Oxoglutarate + CO2 + NADPH + H+ (R00267, EC 1.1.1.42). Catalysed by isocitrate dehydrogenase: M013TW_1707.

Phenylalanine biosynthesis, chorismate => phenylpyruvate => phenylalanine (module M00024, partly present)
1) Chorismate <=> Prephenate (R01715, EC 5.4.99.5). Catalysed by chorismate mutase: M013TW_1663; 3-deoxy-7-phosphoheptulonate synthase / chorismate mutase: aroF.
2) Prephenate => Phenylpyruvate. Prephenate <=> Phenylpyruvate + H2O + CO2 (R01373, EC 4.2.1.51). Catalysed by prephenate dehydratase: M013TW_1952.
3) Phenylpyruvate => L-Phenylalanine. L-Phenylalanine + 2-Oxoglutarate <=> Phenylpyruvate + L-Glutamate (R00694, EC 2.6.1.9). Catalysed by histidinol-phosphate aminotransferase: M013TW_2660.

Ornithine biosynthesis, glutamate => ornithine (module M00028, partly present)
1) L-Glutamate => N-Acetyl-L-glutamate. Acetyl-CoA + L-Glutamate <=> CoA + N-Acetyl-L-glutamate (R00259, EC 2.3.1.1). Catalysed by glutamate N-acetyltransferase / amino-acid N-acetyltransferase: argJ (M013TW_0170).
2) N-Acetyl-L-glutamate => N-Acetyl-L-glutamate 5-phosphate. ATP + N-Acetyl-L-glutamate <=> ADP + N-Acetyl-L-glutamate 5-phosphate (R02649, EC 2.7.2.8). Catalysed by acetylglutamate kinase: argB (M013TW_0169).
3) N-Acetyl-L-glutamate 5-phosphate => N-Acetyl-L-glutamate 5-semialdehyde. Reaction R03443.
4) N-Acetyl-L-glutamate 5-semialdehyde => N-Acetylornithine. Reaction R02283.
5) N-Acetylornithine => L-Ornithine. N-Acetylornithine + L-Glutamate <=> L-Ornithine + N-Acetyl-L-glutamate (R02282, EC 2.3.1.35). Catalysed by glutamate N-acetyltransferase / amino-acid N-acetyltransferase: argJ.

Urea cycle (module M00029, partly present)
1) Ammonia => Carbamoyl phosphate. Reaction R00149.
2) Carbamoyl phosphate + L-Ornithine => L-Citrulline. Carbamoyl phosphate + L-Ornithine <=> Orthophosphate + L-Citrulline (R01398, EC 2.1.3.3). Catalysed by ornithine carbamoyltransferase: argF (M013TW_1100), argF (M013TW_2615).
3) L-Citrulline + L-Aspartate => N-(L-Arginino)succinate. Reaction R01954.
4) N-(L-Arginino)succinate => L-Arginine + Fumarate. N-(L-Arginino)succinate <=> Fumarate + L-Arginine (R01086, EC 4.3.2.1). Catalysed by argininosuccinate lyase: argH (M013TW_0879).
5) L-Arginine => L-Ornithine + Urea. L-Arginine + H2O <=> L-Ornithine + Urea (R00551, EC 3.5.3.1). Catalysed by arginase: rocF (M013TW_2122).

Isoleucine biosynthesis, pyruvate => 2-oxobutanoate (module M00535, partly present)
1) Pyruvate => (R)-2-Methylmalate. Reaction R07399.
2) (R)-2-Methylmalate => 2-Methylmaleate. (R)-2-Methylmalate <=> 2-Methylmaleate + H2O (R03896, EC 4.2.1.35). Catalysed by 3-isopropylmalate/(R)-2-methylmalate dehydratase large subunit: leuC (M013TW_2012); 3-isopropylmalate/(R)-2-methylmalate dehydratase small subunit: leuD (M013TW_2013).
3) 2-Methylmaleate => D-erythro-3-Methylmalate. 2-Methylmaleate + H2O <=> D-erythro-3-Methylmalate (R03898, EC 4.2.1.35). Catalysed by 3-isopropylmalate/(R)-2-methylmalate dehydratase large subunit: leuC; 3-isopropylmalate/(R)-2-methylmalate dehydratase small subunit: leuD.
4) D-erythro-3-Methylmalate => 2-Oxobutanoate. 2-Oxobutanoate + CO2 + NADH + H+ <=> D-erythro-3-Methylmalate + NAD+ (R00994, EC 1.1.1.85). Catalysed by 3-isopropylmalate dehydrogenase: leuB (M013TW_2011).

Cysteine biosynthesis, methionine => cysteine (module M00609, partly present)
1) L-Methionine => S-Adenosyl-L-methionine. Reaction R00177.
2) S-Adenosyl-L-methionine => S-Adenosyl-L-homocysteine. Reaction R10404.
3) S-Adenosyl-L-homocysteine => S-Ribosyl-L-homocysteine. S-Adenosyl-L-homocysteine + H2O <=> S-Ribosyl-L-homocysteine + Adenine (R00194, EC 3.2.2.9). Catalysed by adenosylhomocysteine nucleosidase: mtnN (M013TW_1613).
4) S-Ribosyl-L-homocysteine => L-Homocysteine. S-Ribosyl-L-homocysteine <=> (S)-4,5-Dihydroxypentane-2,3-dione + L-Homocysteine (R01291, EC 4.4.1.21). Catalysed by S-ribosylhomocysteine lyase: M013TW_2093.
5) L-Homocysteine => L-Cystathionine. Reaction R10305.
6) L-Cystathionine => L-Cysteine. L-Cystathionine + H2O <=> L-Cysteine + Ammonia + 2-Oxobutanoate (R01001, EC 4.4.1.1). Catalysed by cystathionine gamma-lyase / homocysteine desulfhydrase: M013TW_0425.

Further reactions
* L-Aspartate => 4-Phospho-L-aspartate. ATP + L-Aspartate <=> ADP + 4-Phospho-L-aspartate (R00480, EC 2.7.2.4). Catalysed by aspartate kinase: M013TW_1275.
* 2,3,4,5-Tetrahydrodipicolinate => N-Acetyl-L-2-amino-6-oxopimelate. 2,3,4,5-Tetrahydrodipicolinate + Acetyl-CoA + H2O <=> N-Acetyl-L-2-amino-6-oxopimelate + CoA (R04364, EC 2.3.1.89). Catalysed by tetrahydrodipicolinate N-acetyltransferase: dapD (M013TW_1341).
* meso-2,6-Diaminoheptanedioate => L-Lysine. meso-2,6-Diaminoheptanedioate <=> L-Lysine + CO2 (R00451, EC 4.1.1.20). Catalysed by diaminopimelate decarboxylase: lysA (M013TW_1344).
* L-Homoserine => O-Succinyl-L-homoserine. Succinyl-CoA + L-Homoserine <=> CoA + O-Succinyl-L-homoserine (R01777, EC 2.3.1.46). Catalysed by homoserine O-acetyltransferase/O-succinyltransferase: M013TW_0013.
* O-Succinyl-L-homoserine => L-Cystathionine. O-Succinyl-L-homoserine + L-Cysteine <=> L-Cystathionine + Succinate (R03260, EC 2.5.1.48). Catalysed by cystathionine gamma-synthase: M013TW_0338.
* L-Homocysteine => L-Methionine. 5-Methyltetrahydropteroyltri-L-glutamate + L-Homocysteine <=> Tetrahydropteroyltri-L-glutamate + L-Methionine (R04405, EC 2.1.1.14). Catalysed by 5-methyltetrahydropteroyltriglutamate--homocysteine methyltransferase: metE (M013TW_0335).
* L-Threonine => 2-Oxobutanoate. L-Threonine <=> 2-Oxobutanoate + Ammonia (R00996, EC 4.3.1.19). Catalysed by threonine dehydratase: tdcB (M013TW_1385).
* Chorismate => Anthranilate. Chorismate + Ammonia <=> Anthranilate + Pyruvate + H2O (R00985, EC 4.1.3.27). Catalysed by anthranilate synthase component I: M013TW_1313; anthranilate synthase component II: M013TW_1314.
* Chorismate => Anthranilate. Chorismate + L-Glutamine <=> Anthranilate + Pyruvate + L-Glutamate (R00986, EC 4.1.3.27). Catalysed by anthranilate synthase component I: M013TW_1313; anthranilate synthase component II: M013TW_1314.
* Anthranilate => N-(5-Phospho-D-ribosyl)anthranilate. N-(5-Phospho-D-ribosyl)anthranilate + Diphosphate <=> Anthranilate + 5-Phospho-alpha-D-ribose 1-diphosphate (R01073, EC 2.4.2.18). Catalysed by anthranilate phosphoribosyltransferase: trpD (M013TW_1315).
* 1-(2-Carboxyphenylamino)-1-deoxy-D-ribulose 5-phosphate => Indoleglycerol phosphate. 1-(2-Carboxyphenylamino)-1-deoxy-D-ribulose 5-phosphate <=> Indoleglycerol phosphate + CO2 + H2O (R03508, EC 4.1.1.48). Catalysed by indole-3-glycerol phosphate synthase: trpC (M013TW_1316).
* Indoleglycerol phosphate => L-Tryptophan. L-Serine + Indoleglycerol phosphate <=> L-Tryptophan + D-Glyceraldehyde 3-phosphate + H2O (R02722, EC 4.2.1.20). Catalysed by tryptophan synthase beta chain: trpB (M013TW_1318).
* D-Fructose 6-phosphate + D-Glyceraldehyde 3-phosphate <=> D-Erythrose 4-phosphate + D-Xylulose 5-phosphate (R01067, EC 2.2.1.1). Catalysed by transketolase: tkt (M013TW_1290).
* Sedoheptulose 7-phosphate + D-Glyceraldehyde 3-phosphate <=> D-Ribose 5-phosphate + D-Xylulose 5-phosphate (R01641, EC 2.2.1.1). Catalysed by transketolase: tkt.
* O-Phospho-L-homoserine => L-Threonine. O-Phospho-L-homoserine + H2O <=> L-Threonine + Orthophosphate (R01466, EC 4.2.3.1). Catalysed by threonine synthase: M013TW_1277.
* (S)-1-Pyrroline-5-carboxylate => L-Proline. L-Proline + NADP+ <=> (S)-1-Pyrroline-5-carboxylate + NADPH + H+ (R01251, EC 1.5.1.2). Catalysed by pyrroline-5-carboxylate reductase: proC (M013TW_1517).
* 3-(4-Hydroxyphenyl)pyruvate => L-Tyrosine. L-Tyrosine + 2-Oxoglutarate <=> 3-(4-Hydroxyphenyl)pyruvate + L-Glutamate (R00734, EC 2.6.1.9). Catalysed by histidinol-phosphate aminotransferase: M013TW_2660.
* L-Arogenate => L-Phenylalanine. L-Arogenate <=> L-Phenylalanine + H2O + CO2 (R00691, EC 4.2.1.51). Catalysed by prephenate dehydratase: M013TW_1952.
* 5-Phospho-alpha-D-ribose 1-diphosphate => 1-(5-Phospho-D-ribosyl)-ATP. 1-(5-Phospho-D-ribosyl)-ATP + Diphosphate <=> ATP + 5-Phospho-alpha-D-ribose 1-diphosphate (R01071, EC 2.4.2.17). Catalysed by ATP phosphoribosyltransferase: M013TW_2662.
* N-(5'-Phospho-D-1'-ribulosylformimino)-5-amino-1-(5''-phospho-D-ribosyl)-4-imidazolecarboxamide => D-erythro-1-(Imidazol-4-yl)glycerol 3-phosphate. N-(5'-Phospho-D-1'-ribulosylformimino)-5-amino-1-(5''-phospho-D-ribosyl)-4-imidazolecarboxamide + L-Glutamine <=> D-erythro-1-(Imidazol-4-yl)glycerol 3-phosphate + 1-(5'-Phosphoribosyl)-5-amino-4-imidazolecarboxamide + L-Glutamate (R04558, EC 4.3.2.10). Catalysed by imidazole glycerol-phosphate synthase subunit HisF: hisF (M013TW_2656); imidazole glycerol-phosphate synthase subunit HisH: hisH (M013TW_2658).
* D-erythro-1-(Imidazol-4-yl)glycerol 3-phosphate => 3-(Imidazol-4-yl)-2-oxopropyl phosphate. D-erythro-1-(Imidazol-4-yl)glycerol 3-phosphate <=> 3-(Imidazol-4-yl)-2-oxopropyl phosphate + H2O (R03457, EC 4.2.1.19). Catalysed by imidazoleglycerol-phosphate dehydratase: hisB (M013TW_2659).
* 3-(Imidazol-4-yl)-2-oxopropyl phosphate => L-Histidinol phosphate. L-Histidinol phosphate + 2-Oxoglutarate <=> 3-(Imidazol-4-yl)-2-oxopropyl phosphate + L-Glutamate (R03243, EC 2.6.1.9). Catalysed by histidinol-phosphate aminotransferase: M013TW_2660.
* alpha-Isopropylmalate => (2R,3S)-3-Isopropylmalate. (2R,3S)-3-Isopropylmalate <=> alpha-Isopropylmalate (R10170, EC 4.2.1.33). Catalysed by 3-isopropylmalate/(R)-2-methylmalate dehydratase large subunit: leuC; 3-isopropylmalate/(R)-2-methylmalate dehydratase small subunit: leuD.
* (2R,3S)-3-Isopropylmalate => 4-Methyl-2-oxopentanoate. (2R,3S)-3-Isopropylmalate + NAD+ <=> 4-Methyl-2-oxopentanoate + CO2 + NADH + H+ (R10052, EC 1.1.1.85). Catalysed by 3-isopropylmalate dehydrogenase: leuB.
* L-Glutamate => L-Glutamine. ATP + L-Glutamate + Ammonia <=> ADP + Orthophosphate + L-Glutamine (R00253, EC 6.3.1.2). Catalysed by glutamine synthetase: glnA (M013TW_1250).
* L-Glutamine => L-Glutamate. 2 L-Glutamate + NADP+ <=> L-Glutamine + 2-Oxoglutarate + NADPH + H+ (R00114, EC 1.4.1.13). Catalysed by glutamate synthase (NADPH) large chain: gltB (M013TW_0436).
* L-Threonine <=> Glycine. L-Threonine <=> Glycine + Acetaldehyde (R00751, EC 4.1.2.48). Catalysed by threonine aldolase: M013TW_1268.
* L-Serine => Pyruvate. L-Serine <=> Pyruvate + Ammonia (R00220, EC 4.3.1.17, 4.3.1.19). Catalysed by L-serine dehydratase: sdaAA (M013TW_2502), sdaAB (M013TW_2503); threonine dehydratase: tdcB.
* (S)-1-Pyrroline-5-carboxylate => L-Proline. L-Proline + NAD+ <=> (S)-1-Pyrroline-5-carboxylate + NADH + H+ (R01248, EC 1.5.1.2). Catalysed by pyrroline-5-carboxylate reductase: proC.
* O-Phospho-L-serine => L-Cysteine. O-Phospho-L-serine + Hydrogen sulfide <=> L-Cysteine + Orthophosphate (R07274, EC 2.5.1.47). Catalysed by cysteine synthase: cysK.
* L-Histidinol => L-Histidine. L-Histidinol + 2 NAD+ + H2O <=> L-Histidine + 2 NADH + 2 H+ (R01158, EC 1.1.1.23). Catalysed by histidinol dehydrogenase: M013TW_2661.

Modules complete in this genome
* Valine/isoleucine biosynthesis, pyruvate => valine / 2-oxobutanoate => isoleucine (M00019)
* Cysteine biosynthesis, serine => cysteine (M00021)
* Shikimate pathway, phosphoenolpyruvate + erythrose-4P => chorismate (M00022)
* Formaldehyde assimilation, ribulose monophosphate pathway (M00345)
* Citrate cycle, first carbon oxidation, oxaloacetate => 2-oxoglutarate (M00010)
* Glycolysis, core module involving three-carbon compounds (M00002)
* Pentose phosphate pathway, non-oxidative phase, fructose-6P => ribose-5P (M00007)
* Isoleucine biosynthesis, threonine => 2-oxobutanoate => isoleucine (M00570)
* Pentose phosphate pathway, archaea, fructose-6P => ribose-5P (M00580)
* Leucine biosynthesis, 2-oxoisovalerate => 2-oxoisocaproate (M00432)
